One subsystem of AGORA2 Enterococcus faecalis B1532, a genome-scale metabolic model of Enterococcus faecalis B1532, version 2.01: 5 reactions and 5 genes.

1. Hydroxymethylglutaryl CoA synthase, EC 2.3.3.10
   CoA + H+ + Hydroxymethylglutaryl-CoA ⇌ Acetoacetyl-CoA + Acetyl-CoA + H2O  (cytosol)
   Genes: S97_RS10705

2. Mevalonate Kinase (ATP) Cytosol
   ATP + (R)-mevalonate → (R)-5-phosphonatomevalonate(3-) + ADP + H+  (cytosol)
   Genes: S97_RS08395

3. Phosphomevalonate Kinase, Cytosol
   (R)-5-phosphonatomevalonate(3-) + ATP → (R)-5-Diphosphomevalonate + ADP  (cytosol)
   Genes: S97_RS08385

4. Diphosphomevalonate Decarboxylase, Cytosol
   (R)-5-Diphosphomevalonate + ATP → ADP + CO2 + Isopentenyl diphosphate + phosphate  (cytosol)
   Genes: S97_RS08390

5. Isopentenyl-Diphosphate D-Isomerase, EC 5.3.3.2
   Isopentenyl diphosphate ⇌ Dimethylallyl diphosphate  (cytosol)
   Genes: S97_RS08380

Subsystem: Squalene and cholesterol synthesis